One subsystem of 2702.176 (emmamglass/bacterialvaginosis_interactions), a genome-scale metabolic model of Gardnerella vaginalis: 4 reactions and 1 gene.
The model file names no subsystems; reactions are grouped by the subsystem or pathway that their identifiers have in BiGG, VMH, KEGG or MetaCyc, so a group may be only a fragment of its pathway.
Gene identifiers with a prefix, such as metg:HT051_02635, appear to be sequence matches in KEGG and can belong to other species.

reaction | equation | compartment | EC | gene rule | PMID
Glycochenodeoxycholate amidohydrolase | Glycochenodeoxycholate + H2O <=> Chenodiol + Glycine | cytosol | 3.5.1.24 | metg:HT051_02635 | -
Glycocholate amidohydrolase | Glycocholate + H2O <=> Cholate + Glycine | cytosol | 3.5.1.24 | metg:HT051_02635 | -
Taurocholate amidohydrolase | Taurocholate + H2O <=> Taurine + Cholate | cytosol | 3.5.1.24 | metg:HT051_02635 | -
chenodeoxycholoyltaurine amidohydrolase | Taurochenodeoxycholate + H2O <=> Taurine + Chenodiol | cytosol | 3.5.1.24, 3.5.1.74 | metg:HT051_02635 | -

Subsystem: Primary bile acid biosynthesis